Pentose phosphate pathway in Ilumatobacter coccineum YM16-304
Subsystem of Path2Models BMID000000142181, a genome-scale metabolic model of Ilumatobacter coccineum YM16-304. It holds 16 reactions and 16 genes.
The model assigns no subsystems; reactions are grouped by the KEGG pathway of their KEGG reaction, so a group may be only a fragment of its pathway. Arrows are two-way because the pipeline did not curate directions.

1. D-fructose-1,6-bisphosphate D-glyceraldehyde-3-phosphate-lyase (glycerone-phosphate-forming) (MNXR2184_i), EC 4.1.2.13
   D-fructofuranose 1,6-bisphosphate(4-) <-> D-glyceraldehyde 3-phosphate + glycerone phosphate  (intracellular)
   Genes: YM304_24160

2. 2-deoxy-D-ribose-5-phosphate acetaldehyde-lyase (D-glyceraldehyde-3-phosphate-forming) (MNXR1794_i), EC 4.1.2.4
   D-glyceraldehyde 3-phosphate + acetaldehyde <-> 2-deoxy-D-ribofuranose 5-phosphate(2-)  (intracellular)
   Genes: YM304_22960

3. R02750 (MNXR34453_i), EC 2.7.1.15
   H(+) + 2-deoxy-D-ribofuranose 5-phosphate(2-) + ADP <-> ATP + Deoxyribose  (intracellular)
   Genes: YM304_25870

4. Sedoheptulose-7-phosphate:D-glyceraldehyde-3-phosphate glycolaldehyde transferase (MNXR56324_i), EC 2.2.1.1
   sedoheptulose 7-phosphate(2-) + D-glyceraldehyde 3-phosphate <-> D-xylulose 5-phosphate(2-) + D-ribose 5-phosphate  (intracellular)
   Genes: YM304_26280 or YM304_31760 or YM304_31770

5. ATP:D-ribose-5-phosphate diphosphotransferase (MNXR55861_i), EC 2.7.6.1
   H(+) + AMP + 5-phosphoribosyl diphosphate <-> ATP + D-ribose 5-phosphate  (intracellular)
   Genes: YM304_33090

6. ATP:D-ribose 5-phosphotransferase (MNXR57089_i), EC 2.7.1.15
   H(+) + ADP + D-ribose 5-phosphate <-> ATP + beta-D-ribose  (intracellular)
   Genes: YM304_25870

7. D-ribose-5-phosphate aldose-ketose-isomerase (MNXR55894_i), EC 5.3.1.20, 5.3.1.6
   D-ribulose 5-phosphate(2-) <-> D-ribose 5-phosphate  (intracellular)
   Genes: YM304_10540

8. D-Ribulose-5-phosphate 3-epimerase (MNXR4653_i), EC 5.1.3.1
   D-xylulose 5-phosphate(2-) <-> D-ribulose 5-phosphate(2-)  (intracellular)
   Genes: YM304_23000

9. 6-phospho-D-gluconate:NADP+ 2-oxidoreductase (decarboxylating) (MNXR2793_i), EC 1.1.1.-, 1.1.1.44
   CO(2) + D-ribulose 5-phosphate(2-) + NADPH <-> 6-phosphonatooxy-D-gluconate + NADP(+)  (intracellular)
   Genes: YM304_11700

10. D-glucose-6-phosphate:NADP+ 1-oxidoreductase (MNXR2456_i), EC 1.1.1.49
   H(+) + 6-O-phosphono-D-glucono-1,5-lactone + NADPH <-> NADP(+) + beta-D-glucose 6-phosphate(2-)  (intracellular)
   Genes: YM304_11690

11. D-Fructose 6-phosphate:D-glyceraldehyde-3-phosphate glycolaldehyde transferase (MNXR35646_i), EC 2.2.1.1
   D-xylulose 5-phosphate(2-) + D-erythrose 4-phosphate(2-) <-> D-glyceraldehyde 3-phosphate + beta-D-fructofuranose 6-phosphate(2-)  (intracellular)
   Genes: YM304_26280 or YM304_31760 or YM304_31770

12. sedoheptulose-7-phosphate:D-glyceraldehyde-3-phosphate glyceronetransferase (MNXR35645_i), EC 2.2.1.2
   D-erythrose 4-phosphate(2-) + beta-D-fructofuranose 6-phosphate(2-) <-> sedoheptulose 7-phosphate(2-) + D-glyceraldehyde 3-phosphate  (intracellular)
   Genes: YM304_26290

13. ATP:D-fructose-6-phosphate 1-phosphotransferase (MNXR39694_i), EC 2.7.1.11
   H(+) + D-fructofuranose 1,6-bisphosphate(4-) + ADP <-> ATP + beta-D-fructofuranose 6-phosphate(2-)  (intracellular)
   Genes: YM304_19230 or YM304_32100 or YM304_10700

14. D-Fructose-1,6-bisphosphate 1-phosphohydrolase (MNXR39683_i), EC 3.1.3.11
   H2O + D-fructofuranose 1,6-bisphosphate(4-) <-> beta-D-fructofuranose 6-phosphate(2-) + phosphate  (intracellular)
   Genes: YM304_10700 or YM304_19230 or YM304_32100

15. ADP:D-fructose-6-phosphate 1-phosphotransferase (MNXR39702_i), EC 2.7.1.146
   H(+) + AMP + D-fructofuranose 1,6-bisphosphate(4-) <-> ADP + beta-D-fructofuranose 6-phosphate(2-)  (intracellular)
   Genes: YM304_10700 or YM304_19230 or YM304_32100

16. D-Glucono-1,5-lactone lactonohydrolase (MNXR5689_i), EC 3.1.1.17
   H2O + D-glucono-1,5-lactone <-> H(+) + D-gluconate  (intracellular)
   Genes: YM304_16460